# Pentose phosphate pathway - Alteromonas stellipolaris LMG 21861
KEGG pathway asq00030
Organism: Alteromonas stellipolaris LMG 21861 (Prokaryotes > Bacteria > other Gammaproteobacteria > Alteromonas)
Derived from the reference map by orthology, which does not show that the pathway is active here.
Class: Metabolism > Carbohydrate metabolism

The pentose phosphate pathway is a process of glucose turnover that produces NADPH as reducing equivalents and pentoses as essential parts of nucleotides. There are two different phases in the pathway. One is irreversible oxidative phase in which glucose-6P is converted to ribulose-5P by oxidative decarboxylation, and NADPH is generated. The other is reversible non-oxidative phase in which phosphorylated sugars are interconverted to generate xylulose-5P, ribulose-5P, and ribose-5P. Phosphoribosyl pyrophosphate (PRPP) formed from ribose-5P is an activated compound used in the biosynthesis of histidine and purine/pyrimidine nucleotides. This pathway map also shows the Entner-Doudoroff pathway where 6-P-gluconate is dehydrated and then cleaved into pyruvate and glyceraldehyde-3P.

Pentose phosphate pathway (Pentose phosphate cycle) (module M00004, complete in this genome)
Step 1: beta-D-Glucose 6-phosphate => D-Glucono-1,5-lactone 6-phosphate. beta-D-Glucose 6-phosphate + NADP+ <=> D-Glucono-1,5-lactone 6-phosphate + NADPH + H+ (R02736, EC 1.1.1.363, 1.1.1.49). Catalysed by glucose-6-phosphate 1-dehydrogenase: AVL57_12865. Alternatively: beta-D-Glucose 6-phosphate + NAD+ <=> D-Glucono-1,5-lactone 6-phosphate + NADH + H+ (R10907, EC 1.1.1.363). Catalysed by glucose-6-phosphate 1-dehydrogenase: AVL57_12865.
Step 2: D-Glucono-1,5-lactone 6-phosphate => 6-Phospho-D-gluconate. D-Glucono-1,5-lactone 6-phosphate + H2O <=> 6-Phospho-D-gluconate (R02035, EC 3.1.1.31). Catalysed by 6-phosphogluconolactonase: AVL57_12860.
Step 3: 6-Phospho-D-gluconate => D-Ribulose 5-phosphate. 6-Phospho-D-gluconate + NADP+ <=> D-Ribulose 5-phosphate + CO2 + NADPH + H+ (R01528, EC 1.1.1.44). Catalysed by 6-phosphogluconate dehydrogenase: AVL57_12815. Alternatively: 6-Phospho-D-gluconate + NAD+ <=> D-Ribulose 5-phosphate + CO2 + NADH + H+ (R10221, EC 1.1.1.343). Catalysed by 6-phosphogluconate dehydrogenase: AVL57_12815.
Step 4: D-Ribulose 5-phosphate <=> D-Xylulose 5-phosphate (R01529, EC 5.1.3.1). Catalysed by ribulose-phosphate 3-epimerase: AVL57_03245.
Step 5: From the product of step 3: D-Ribulose 5-phosphate <=> D-Ribose 5-phosphate. D-Ribose 5-phosphate <=> D-Ribulose 5-phosphate (R01056, EC 5.3.1.6). Catalysed by ribose 5-phosphate isomerase A: AVL57_16180.
Step 6: D-Ribose 5-phosphate + D-Xylulose 5-phosphate <=> Sedoheptulose 7-phosphate + D-Glyceraldehyde 3-phosphate. Sedoheptulose 7-phosphate + D-Glyceraldehyde 3-phosphate <=> D-Ribose 5-phosphate + D-Xylulose 5-phosphate (R01641, EC 2.2.1.1). Catalysed by transketolase: AVL57_05255.
Step 7: Sedoheptulose 7-phosphate + D-Glyceraldehyde 3-phosphate <=> D-Erythrose 4-phosphate + D-Fructose 6-phosphate (R08575, EC 2.2.1.2). Catalysed by transaldolase: AVL57_16585.
Step 8: D-Erythrose 4-phosphate + D-Xylulose 5-phosphate <=> D-Fructose 6-phosphate + D-Glyceraldehyde 3-phosphate. D-Fructose 6-phosphate + D-Glyceraldehyde 3-phosphate <=> D-Erythrose 4-phosphate + D-Xylulose 5-phosphate (R01067, EC 2.2.1.1). Catalysed by transketolase: AVL57_05255.
Step 9: D-Fructose 6-phosphate <=> alpha-D-Glucose 6-phosphate. alpha-D-Glucose 6-phosphate <=> D-Fructose 6-phosphate (R13199, EC 5.3.1.9). Catalysed by glucose-6-phosphate isomerase: AVL57_16590.
Step 10: alpha-D-Glucose 6-phosphate <=> beta-D-Glucose 6-phosphate (R02739, EC 5.3.1.9). Catalysed by glucose-6-phosphate isomerase: AVL57_16590.

Entner-Doudoroff pathway, glucose-6P => glyceraldehyde-3P + pyruvate (module M00008, complete in this genome)
Step 1: beta-D-Glucose 6-phosphate => D-Glucono-1,5-lactone 6-phosphate. Reaction R02736 (AVL57_12865), as in step 1 of module M00004.
Step 2: D-Glucono-1,5-lactone 6-phosphate => 6-Phospho-D-gluconate. Reaction R02035 (AVL57_12860), as in step 2 of module M00004.
Step 3: 6-Phospho-D-gluconate => 2-Dehydro-3-deoxy-6-phospho-D-gluconate. 6-Phospho-D-gluconate <=> 2-Dehydro-3-deoxy-6-phospho-D-gluconate + H2O (R02036, EC 4.2.1.12). Catalysed by phosphogluconate dehydratase: AVL57_12855.
Step 4: 2-Dehydro-3-deoxy-6-phospho-D-gluconate <=> D-Glyceraldehyde 3-phosphate + Pyruvate (R05605, EC 4.1.2.14). Catalysed by 2-dehydro-3-deoxyphosphogluconate aldolase / (4S)-4-hydroxy-2-oxoglutarate aldolase: AVL57_12845, AVL57_17705.

Further reactions
D-Fructose 6-phosphate => D-Fructose 1,6-bisphosphate. ATP + D-Fructose 6-phosphate <=> ADP + D-Fructose 1,6-bisphosphate (R00756, EC 2.7.1.11). Catalysed by 6-phosphofructokinase 1: AVL57_11380.
D-Fructose 1,6-bisphosphate <=> D-Glyceraldehyde 3-phosphate. D-Fructose 1,6-bisphosphate <=> Glycerone phosphate + D-Glyceraldehyde 3-phosphate (R01068, EC 4.1.2.13). Catalysed by fructose-bisphosphate aldolase, class I: AVL57_05270.
D-Ribose 5-phosphate <=> 5-Phospho-alpha-D-ribose 1-diphosphate. ATP + D-Ribose 5-phosphate <=> AMP + 5-Phospho-alpha-D-ribose 1-diphosphate (R01049, EC 2.7.6.1). Catalysed by ribose-phosphate pyrophosphokinase: AVL57_08985.
2-Dehydro-3-deoxy-D-gluconate => 2-Dehydro-3-deoxy-6-phospho-D-gluconate. ATP + 2-Dehydro-3-deoxy-D-gluconate <=> ADP + 2-Dehydro-3-deoxy-6-phospho-D-gluconate (R01541, EC 2.7.1.45). Catalysed by 2-dehydro-3-deoxygluconokinase: AVL57_13010, AVL57_17710.
D-Fructose 1,6-bisphosphate => D-Fructose 6-phosphate. D-Fructose 1,6-bisphosphate + H2O <=> D-Fructose 6-phosphate + Orthophosphate (R00762, EC 3.1.3.11). Catalysed by fructose-1,6-bisphosphatase I: AVL57_02310.
alpha-D-Glucose 6-phosphate <=> beta-D-Fructose 6-phosphate (R02740, EC 5.3.1.9). Catalysed by glucose-6-phosphate isomerase: AVL57_16590.
D-Gluconic acid => 6-Phospho-D-gluconate. ATP + D-Gluconic acid <=> ADP + 6-Phospho-D-gluconate (R01737, EC 2.7.1.12). Catalysed by gluconokinase: AVL57_07275, AVL57_07840.
D-Glycerate => 2-Phospho-D-glycerate. D-Glycerate + ATP <=> 2-Phospho-D-glycerate + ADP (R08572, EC 2.7.1.165). Catalysed by glycerate 2-kinase: AVL57_16840.
D-Ribose <=> D-Ribose 5-phosphate. ATP + D-Ribose <=> ADP + D-Ribose 5-phosphate (R01051, EC 2.7.1.15). Catalysed by ribokinase: AVL57_16160.
alpha-D-Ribose 1-phosphate <=> D-Ribose 5-phosphate (R01057, EC 5.4.2.2). Catalysed by phosphoglucomutase: AVL57_08870.
Deoxyribose <=> 2-Deoxy-D-ribose 5-phosphate. 2-Deoxy-D-ribose 5-phosphate + ADP <=> Deoxyribose + ATP (R02750, EC 2.7.1.15). Catalysed by ribokinase: AVL57_16160.

Modules complete in this genome
Glucuronate degradation, glucuronate => pyruvate + glyceraldehyde-3P (M00061)
Pentose phosphate pathway (Pentose phosphate cycle) (M00004)
PRPP biosynthesis, ribose-5P => PRPP (M00005)
Pentose phosphate pathway, oxidative phase, glucose-6P => ribulose-5P (M00006)
Pentose phosphate pathway, non-oxidative phase, fructose-6P => ribose-5P (M00007)
Entner-Doudoroff pathway, glucose-6P => glyceraldehyde-3P + pyruvate (M00008)
